One subsystem of 2702.523 (emmamglass/bacterialvaginosis_interactions), a genome-scale metabolic model of Gardnerella vaginalis: 18 reactions and 31 genes.
The model file names no subsystems; reactions are grouped by the subsystem or pathway that their identifiers have in BiGG, VMH, KEGG or MetaCyc, so a group may be only a fragment of its pathway.
The model names genes by KEGG entries, such as ccz:CCALI_02366. These are probably homologs, not this organism's own genes.

1. 2-Phospho-D-glycerate 2,3-phosphomutase, EC 5.4.2.1, 5.4.2.11, 5.4.2.12
   3-Phosphoglycerate ⇌ 2-Phospho-D-glycerate  (cytosol)
   Genes: ccz:CCALI_02366 or bths:CNY62_11350 or mib:UY43_C0001G0586 or bcho:BcFMB_06125 or gvg:HMPREF0421_20538 or serw:FY030_15480

2. 14-3-2-protein, EC 4.2.1.11
   2-Phospho-D-glycerate ⇌ H2O + Phosphoenolpyruvate  (cytosol)
   Genes: gvg:HMPREF0421_20718

3. ATP:pyruvate 2-O-phosphotransferase, EC 2.7.1.40
   ADP + Phosphoenolpyruvate + H+ ⇌ ATP + Pyruvate  (cytosol)
   Genes: gvg:HMPREF0421_20976

4. (S)-Lactate:NAD+ oxidoreductase, EC 1.1.1.27
   L-Lactate + NAD ⇌ NADH + Pyruvate + H+  (cytosol)
   Genes: gvh:HMPREF9231_0845 or gvg:HMPREF0421_20527

5. pyruvate dehydrogenase E1 component alpha subunit, EC 1.2.4.1, 2.2.1.6, 4.1.1.1
   Pyruvate + TPP + H+ → CO2 + 2-Hydroxyethyl-ThPP  (cytosol)
   Genes: gvg:HMPREF0421_20896

6. 3-PGK, EC 2.7.2.3
   ATP + 3-Phosphoglycerate ⇌ 1,3-Bisphospho-D-glycerate + ADP  (cytosol)
   Genes: gvg:HMPREF0421_20767 or dsd:GD606_04755

7. 3-phosphoglyceraldehyde dehydrogenase, EC 1.2.1.12, 1.2.1.59
   NAD + Phosphate + Glyceraldehyde3-phosphate ⇌ NADH + H+ + 1,3-Bisphospho-D-glycerate  (cytosol)
   Genes: gvg:HMPREF0421_21168

8. ALCOHOL-DEHYDROG-RXN, EC 1.1.1.1, 1.1.1.71
   Ethanol + NAD ⇌ Acetaldehyde + NADH + H+  (cytosol)
   Genes: gvg:HMPREF0421_20841 or gvg:HMPREF0421_21285

9. Phosphoglucomutase, EC 5.4.2.2, 5.4.2.5
   Glucose-1-phosphate ⇌ D-glucose-6-phosphate  (cytosol)
   Genes: gvh:HMPREF9231_1168 or stur:STURON_00823

10. Glucose-6-Phosphate Isomerase, EC 5.1.3.15, 5.3.1.9
   D-glucose-6-phosphate ⇌ beta-D-Glucose 6-phosphate  (cytosol)
   Genes: gvh:HMPREF9231_0314 or vei:Veis_4222

11. Glucokinase, EC 2.7.1.1, 2.7.1.2
   ATP + beta-D-Glucose ⇌ beta-D-Glucose 6-phosphate + ADP + H+  (cytosol)
   Genes: art:Arth_0580 or tto:Thethe_01622 or gvg:HMPREF0421_20897 or pmo:Pmob_0855 or cth:Cthe_0390 or gvh:HMPREF9231_0053

12. Glucose-6-Phosphate Isomerase, EC 5.3.1.9
   beta-D-Glucose 6-phosphate ⇌ D-fructose-6-phosphate  (cytosol)
   Genes: gvh:HMPREF9231_0314 or vei:Veis_4222

13. Aldose 1-epimerase, EC 5.1.3.3
   D-Glucose ⇌ beta-D-Glucose  (cytosol)
   Genes: gvg:HMPREF0421_21170

14. 1,6-Diphosphofructose aldolase, EC 4.1.2.13
   1,6-di-O-phosphonato-beta-D-fructofuranose ⇌ Glycerone-phosphate + Glyceraldehyde3-phosphate  (cytosol)
   Genes: gvg:HMPREF0421_20056

15. Triosephosphate Isomerase, EC 5.3.1.1
   Glyceraldehyde3-phosphate ⇌ Glycerone-phosphate  (cytosol)
   Genes: tgy:X802_05030 or gvg:HMPREF0421_20768

16. Alpha-D-Glucose-1-Phosphate Phosphohydrolase, EC 3.1.3.10
   H2O + Glucose-1-phosphate → Phosphate + ALPHA-D-GLUCOSE  (cytosol)
   Genes: gvh:HMPREF9231_1023

17. ATP:alpha-D-glucose 6-phosphotransferase, EC 2.7.1.1, 2.7.1.2
   ATP + ALPHA-D-GLUCOSE ⇌ ADP + 6-O-phosphonato-alpha-D-glucopyranose + H+  (cytosol)
   Genes: art:Arth_0580 or tto:Thethe_01622 or gvg:HMPREF0421_20897 or pmo:Pmob_0855 or cth:Cthe_0390 or gvh:HMPREF9231_0053

18. RXN-6182, EC 5.3.1.9
   6-O-phosphonato-alpha-D-glucopyranose ⇌ 6-O-phosphonato-beta-D-fructofuranose  (cytosol)
   Genes: gvh:HMPREF9231_0314 or vei:Veis_4222

Genes: ccz:CCALI_02366, bths:CNY62_11350, mib:UY43_C0001G0586, bcho:BcFMB_06125, gvg:HMPREF0421_20538, serw:FY030_15480, art:Arth_0580, tto:Thethe_01622, gvg:HMPREF0421_20897, pmo:Pmob_0855, cth:Cthe_0390, gvh:HMPREF9231_0053, gvg:HMPREF0421_20767, dsd:GD606_04755, gvg:HMPREF0421_20841, gvg:HMPREF0421_21285, gvh:HMPREF9231_1168, stur:STURON_00823, gvg:HMPREF0421_20718, gvh:HMPREF9231_0845, gvg:HMPREF0421_20527, tgy:X802_05030, gvg:HMPREF0421_20768, gvg:HMPREF0421_21170, gvg:HMPREF0421_20056, gvh:HMPREF9231_0314, vei:Veis_4222, gvh:HMPREF9231_1023, gvg:HMPREF0421_20896, gvg:HMPREF0421_20976, gvg:HMPREF0421_21168

Subsystem: Glycolysis / Gluconeogenesis